Reactions with no subsystem in an organism or community that the file does not name (part 2 of 2)
Subsystem of Bifidobacterium_34 (cgj-tang/MAMBO_MCMC_run), a genome-scale metabolic model of an organism or community that the file does not name. It holds 277 reactions and 195 genes.

133. fatty-acid--CoA ligase (octadecenoate)
   ATP + CoA + H+ + octadecenoate → PPi + AMP + Octadecenoyl-CoA  (cytosol_0)
   Genes: (kb|g.1296.peg.200) or (kb|g.1296.peg.2086) or (kb|g.1296.peg.170) or (kb|g.1296.peg.437)

134. Phospholipase A1 (phosphatidylethanolamine, n-C18:0) (periplasm), EC 3.1.1.32
   H+ + ocdca + 2-Acyl-sn-glycero-3-phosphoethanolamine (n-C18:0) → H2O + phosphatidylethanolamine dioctadecanoyl  (cytosol_0)
   Genes: unknown gene

135. Phospholipase A1 (phosphatidylglycerol, n-C18:0) (periplasm), EC 3.1.1.32
   H+ + ocdca + 2-Acyl-sn-glycero-3-phosphoglycerol octadecanoyl → H2O + Phosphatidylglycerol dioctadecanoyl  (cytosol_0)
   Genes: unknown gene

136. stearoyl-cardiolipin synthase
   2 Phosphatidylglycerol dioctadecanoyl → Glycerol + Stearoylcardiolipin (B. subtilis)  (cytosol_0)
   Genes: unknown gene

137. aminopeptidase
   H2O + H+ + met-L-ala-L ⇌ L-Alanine + L-Methionine  (cytosol_0)
   Genes: (kb|g.1296.peg.1812) or (kb|g.1296.peg.560)

138. aminopeptidase
   H2O + ala-L-Thr-L ⇌ L-Alanine + L-Threonine  (cytosol_0)
   Genes: (kb|g.1296.peg.560) or (kb|g.1296.peg.1812)

139. aminopeptidase
   H2O + ala-L-glu-L ⇌ L-Glutamate + L-Alanine  (cytosol_0)
   Genes: (kb|g.1296.peg.560) or (kb|g.1296.peg.1812)

140. aminopeptidase
   H2O + gly-glu-L ⇌ L-Glutamate + Glycine  (cytosol_0)
   Genes: (kb|g.1296.peg.560) or (kb|g.1296.peg.1812)

141. 4-Hydroxy-L-glutamate:2-oxoglutarate aminotransferase, EC 2.6.1.23
   2-Oxoglutarate + 4-Hydroxy-L-glutamate ⇌ L-Glutamate + 4-Hydroxy-2-oxoglutarate  (cytosol_0)
   Genes: (kb|g.1296.peg.419) or (kb|g.1296.peg.1970) or (kb|g.1296.peg.1958) or (kb|g.1296.peg.1546) or (kb|g.1296.peg.1736) or (kb|g.1296.peg.1358) or (kb|g.1296.peg.840)

142. 10-Formyltetrahydrofolate:L-glutamate ligase (ADP-forming), EC 6.3.2.12, 6.3.2.17
   ATP + L-Glutamate + 10-Formyltetrahydrofolate → ADP + Phosphate + H+ + 10-Formyl-THF-L-glutamate  (cytosol_0)
   Genes: (kb|g.1296.peg.713) and (kb|g.1296.peg.713)

143. aminopeptidase, EC 3.4.13.18
   H2O + gly-asp-L ⇌ Glycine + L-Aspartate  (cytosol_0)
   Genes: (kb|g.1296.peg.560) or (kb|g.1296.peg.1812)

144. Gly-Cys aminopeptidase, EC 3.4.11.2
   H2O + Gly-Cys ⇌ Glycine + L-Cysteine  (cytosol_0)
   Genes: (kb|g.1296.peg.560) or (kb|g.1296.peg.1812)

145. aminopeptidase
   H2O + gly-asn-L ⇌ Glycine + L-Asparagine  (cytosol_0)
   Genes: (kb|g.1296.peg.560) or (kb|g.1296.peg.1812)

146. Gly-Leu aminopeptidase, EC 3.4.11.2
   H2O + Gly-Leu ⇌ Glycine + L-Leucine  (cytosol_0)
   Genes: (kb|g.1296.peg.560) or (kb|g.1296.peg.1812)

147. aminopeptidase, EC 3.4.13.18
   H2O + L-alanylglycine ⇌ Glycine + L-Alanine  (cytosol_0)
   Genes: (kb|g.1296.peg.560) or (kb|g.1296.peg.1812)

148. aminopeptidase, EC 3.4.13.18
   H2O + Gly-Gln ⇌ Glycine + L-Glutamine  (cytosol_0)
   Genes: (kb|g.1296.peg.560) or (kb|g.1296.peg.1812)

149. Gly-Phe aminopeptidase, EC 3.4.11.2
   H2O + Gly-Phe ⇌ Glycine + L-Phenylalanine  (cytosol_0)
   Genes: (kb|g.1296.peg.560) or (kb|g.1296.peg.1812)

150. Gly-Try aminopeptidase, EC 3.4.11.2
   H2O + Gly-Tyr ⇌ Glycine + L-Tyrosine  (cytosol_0)
   Genes: (kb|g.1296.peg.560) or (kb|g.1296.peg.1812)

151. aminopeptidase, EC 3.4.13.18
   H2O + Gly-Met ⇌ Glycine + L-Methionine  (cytosol_0)
   Genes: (kb|g.1296.peg.560) or (kb|g.1296.peg.1812)

152. thiazole phosphate synthesis
   ATP + L-Tyrosine + L-Cysteine + 1-deoxy-D-xylulose5-phosphate → H2O + CO2 + PPi + AMP + L-Alanine + 4-Methyl-5--2-phosphoethyl-thiazole + 4-Hydroxy-benzylalcohol  (cytosol_0)
   Genes: (kb|g.1296.peg.223) and (kb|g.1296.peg.0) and unknown genes and (kb|g.1296.peg.491)

153. aminopeptidase, EC 3.4.13.18
   H2O + ala-L-asp-L ⇌ L-Alanine + L-Aspartate  (cytosol_0)
   Genes: (kb|g.1296.peg.560) or (kb|g.1296.peg.1812)

154. aminopeptidase, EC 3.4.13.18
   H2O + Ala-His ⇌ L-Alanine + L-Histidine  (cytosol_0)
   Genes: (kb|g.1296.peg.560) or (kb|g.1296.peg.1812)

155. aminopeptidase, EC 3.4.13.18
   H2O + Ala-Gln ⇌ L-Alanine + L-Glutamine  (cytosol_0)
   Genes: (kb|g.1296.peg.560) or (kb|g.1296.peg.1812)

156. Threonine dehydrogenase
   CoA + L-Threonine → Acetyl-CoA + Glycine + H2  (cytosol_0)
   Genes: unknown gene

157. Acetyl-CoA:maltose O-acetyltransferase, EC 2.3.1.79
   Acetyl-CoA + Maltose → CoA + Acetyl-maltose  (cytosol_0)
   Genes: (kb|g.1296.peg.262) or (kb|g.1296.peg.129) or (kb|g.1296.peg.1296)

158. Acetyl-CoA:carbon-dioxide ligase (ADP-forming), EC 6.4.1.2
   Acetyl-CoA + Carboxybiotin-carboxyl-carrier protein → Malonyl-CoA + Holo-[carboxylase]  (cytosol_0)
   Genes: (kb|g.1296.peg.1566) and (kb|g.1296.peg.1566)

159. biotin-carboxyl-carrier-protein:carbon-dioxide ligase (ADP-forming), EC 6.3.4.14
   ATP + H2CO3 + Holo-[carboxylase] ⇌ ADP + Phosphate + H+ + Carboxybiotin-carboxyl-carrier protein  (cytosol_0)
   Genes: ((kb|g.1296.peg.1037) or (kb|g.1296.peg.2018)) and ((kb|g.1296.peg.1037) or (kb|g.1296.peg.2018)) and unknown genes

160. Lactose galactohydrolase, EC 3.2.1.108, 3.2.1.23
   H2O + LACT ⇌ D-Glucose + Galactose  (cytosol_0)
   Genes: (kb|g.1296.peg.1036) or (kb|g.1296.peg.1081) or (kb|g.1296.peg.396) or (kb|g.1296.peg.1371) or (kb|g.1296.peg.2012) or (kb|g.1296.peg.230) or (kb|g.1296.peg.1350) or (kb|g.1296.peg.208) or (kb|g.1296.peg.1858)

161. Maltodextrin glucosidase (maltopentaose)
   H2O + Maltopentaose ⇌ D-Glucose + Maltotetraose  (cytosol_0)
   Genes: kb|g.1296.peg.1493

162. Maltodextrin glucosidase (maltohexaose)
   H2O + Maltohexaose ⇌ D-Glucose + Maltopentaose  (cytosol_0)
   Genes: kb|g.1296.peg.1493

163. Amylomaltase (maltohexaose), EC 2.4.1.25
   Maltose + Maltohexaose ⇌ D-Glucose + Maltoheptaose  (cytosol_0)
   Genes: (kb|g.1296.peg.1039) or (kb|g.1296.peg.1321)

164. beta-glucosidase (methyl-alpha-D-glucoside), EC 3.2.1.21
   H2O + alpha-Methyl-D-glucoside ⇌ D-Glucose + Methanol  (cytosol_0)
   Genes: (kb|g.1296.peg.1531) or (kb|g.1296.peg.1710) or (kb|g.1296.peg.1836) or (kb|g.1296.peg.1265) or (kb|g.1296.peg.1472) or (kb|g.1296.peg.516) or (kb|g.1296.peg.1561) or (kb|g.1296.peg.1225) or (kb|g.1296.peg.579) or (kb|g.1296.peg.1694) or (kb|g.1296.peg.715) or (kb|g.1296.peg.755)

165. xylose isomerase, EC 5.3.1.5
   D-Glucose ⇌ D-Fructose  (cytosol_0)
   Genes: kb|g.1296.peg.1090

166. ATP:D-fructose 6-phosphotransferase, EC 2.7.1.1, 2.7.1.4
   ATP + D-Fructose ⇌ ADP + D-fructose-6-phosphate  (cytosol_0)
   Genes: kb|g.1296.peg.152

167. D-Glucose-6-phosphate ketol-isomerase, EC 5.3.1.9
   D-glucose-6-phosphate ⇌ D-fructose-6-phosphate  (cytosol_0)
   Genes: kb|g.1296.peg.1410

168. D-Mannose-6-phosphate ketol-isomerase, EC 5.3.1.8
   D-mannose-6-phosphate ⇌ D-fructose-6-phosphate  (cytosol_0)
   Genes: kb|g.1296.peg.1648

169. Maltodextrin glucosidase (maltoheptaose)
   H2O + Maltoheptaose ⇌ D-Glucose + Maltohexaose  (cytosol_0)
   Genes: kb|g.1296.peg.1493

170. beta-glucosidase, EC 3.2.1.21
   H2O + beta-Methylglucoside ⇌ D-Glucose + Methanol  (cytosol_0)
   Genes: (kb|g.1296.peg.1531) or (kb|g.1296.peg.1710) or (kb|g.1296.peg.1836) or (kb|g.1296.peg.1265) or (kb|g.1296.peg.1472) or (kb|g.1296.peg.516) or (kb|g.1296.peg.1561) or (kb|g.1296.peg.1225) or (kb|g.1296.peg.579) or (kb|g.1296.peg.1694) or (kb|g.1296.peg.715) or (kb|g.1296.peg.755)

171. Maltodextrin glucosidase (maltotetraose)
   H2O + Maltotetraose ⇌ D-Glucose + Amylotriose  (cytosol_0)
   Genes: kb|g.1296.peg.1493

172. Maltodextrin phosphorylase (maltohexaose)
   Phosphate + H+ + Maltohexaose → Glucose-1-phosphate + Maltopentaose  (cytosol_0)
   Genes: unknown gene

173. cpd00155 phosphorylase
   Phosphate + H+ + Glycogen ⇌ Glucose-1-phosphate + glycogen(n-1)  (cytosol_0)
   Genes: kb|g.1296.peg.1038

174. Maltodextrin phosphorylase (maltopentaose)
   Phosphate + H+ + Maltopentaose → Glucose-1-phosphate + Maltotetraose  (cytosol_0)
   Genes: unknown gene

175. Maltodextrin phosphorylase (maltoheptaose)
   Phosphate + H+ + Maltoheptaose → Glucose-1-phosphate + Maltohexaose  (cytosol_0)
   Genes: unknown gene

176. aldehyde dehydrogenase (glyoxylate, NAD)
   H2O + NAD + Glyoxalate ⇌ NADH + 2 H+ + Oxalate  (cytosol_0)
   Genes: kb|g.1296.peg.1377

177. NAD kinase (dTTP), EC 2.7.1.23
   NAD + TTP ⇌ NADP + dTDP  (cytosol_0)
   Genes: kb|g.1296.peg.476

178. myristoyl-lipoteichoic acid synthesis (n=24), linked, N-acetylglucosamine substituted, EC 2.7.8.-
   24 UDP-N-acetylglucosamine + Myristoyllipoteichoic acid (n=24), linked, unsubstituted ⇌ 24 UDP + Myristoyllipoteichoic acid (n=24), linked, N-acetyl-D-glucosamine  (cytosol_0)
   Genes: kb|g.1296.peg.1846

179. Lysophospholipase L2 (2-acylglycerophosphoethanolamine, n-C14:1), EC 3.1.1.5
   H2O + 2-Acyl-sn-glycero-3-phosphoethanolamine tetradec-7-enoyl → H+ + Glycerophosphoethanolamine + tetradecenoate  (cytosol_0)
   Genes: kb|g.1296.peg.1801

180. FACOAL150(ISO), EC 6.2.1.3
   ATP + CoA + H+ + fa3 → PPi + AMP + fa3coa  (cytosol_0)
   Genes: (kb|g.1296.peg.200) or (kb|g.1296.peg.2086) or (kb|g.1296.peg.170) or (kb|g.1296.peg.437)

181. isopentadecanoyl-1-acylglycerol-3-phosphate O-acyltransferase, EC 2.3.1.51
   fa3coa + 1-isopentadecanoyl-sn-glycerol 3-phosphate → CoA + 1,2-diisopentadecanoyl-sn-glycerol 3-phosphate  (cytosol_0)
   Genes: (kb|g.1296.peg.1503) or (kb|g.1296.peg.130)

182. isopentadecanoyl-phosphatidate cytidylyltransferase, EC 2.7.7.41
   CTP + 1,2-diisopentadecanoyl-sn-glycerol 3-phosphate ⇌ PPi + CDP-1,2-diisopentadecanoylglycerol  (cytosol_0)
   Genes: kb|g.1296.peg.527

183. Undecaprenyl-diphospho-N-acetylmuramoyl-(N-acetylglucosamine)-, EC 6.3.1.2
   ATP + NH3 + Undecaprenyl-diphospho-N-acetylmuramoyl--N-acetylglucosamine-L-ala-D-glu-meso-2-6-diaminopimeloyl-D-ala-D-ala → ADP + Phosphate + H+ + Undecaprenyl-diphospho-N-acetylmuramoyl-(N-acetylglucosamine)-L-alanyl-D-glutaminyl-meso-2,6-diaminopimeloyl-D-alanyl-D-alanine  (cytosol_0)
   Genes: (kb|g.1296.peg.725) or (kb|g.1296.peg.86)

184. Protein biosynthesis
   → Protein biosynthesis  (cytosol_0)
   Genes: (kb|g.1296.peg.1400) and (kb|g.1296.peg.1954) and (kb|g.1296.peg.1376) and (kb|g.1296.peg.1772) and (kb|g.1296.peg.1656) and (kb|g.1296.peg.1069) and (kb|g.1296.peg.1889) and (kb|g.1296.peg.1428) and (kb|g.1296.peg.1906) and (kb|g.1296.peg.1787) and unknown gene and (kb|g.1296.peg.1618) and (kb|g.1296.peg.260) and (kb|g.1296.peg.1276) and (kb|g.1296.peg.903) and (kb|g.1296.peg.1208) and (kb|g.1296.peg.1938) and (kb|g.1296.peg.1661) and (kb|g.1296.peg.814) and (kb|g.1296.peg.894) and unknown gene and (kb|g.1296.peg.1364) and (kb|g.1296.peg.583) and (kb|g.1296.peg.872) and (kb|g.1296.peg.827) and unknown gene and (kb|g.1296.peg.1029) and (kb|g.1296.peg.1389) and (kb|g.1296.peg.1593) and (kb|g.1296.peg.1205) and (kb|g.1296.peg.1979) and (kb|g.1296.peg.1429) and (kb|g.1296.peg.1147) and (kb|g.1296.peg.1814) and ((kb|g.1296.peg.65) or (kb|g.1296.peg.1097)) and (kb|g.1296.peg.665) and (kb|g.1296.peg.25) and (kb|g.1296.peg.1597) and (kb|g.1296.peg.1878) and (kb|g.1296.peg.1974) and (kb|g.1296.peg.1637) and unknown genes and (kb|g.1296.peg.1306) and (kb|g.1296.peg.1124) and (kb|g.1296.peg.1477) and (kb|g.1296.peg.453) and (kb|g.1296.peg.1473) and (kb|g.1296.peg.1976) and (kb|g.1296.peg.1901) and (kb|g.1296.peg.1591) and (kb|g.1296.peg.1998) and (kb|g.1296.peg.943) and (kb|g.1296.peg.1385) and (kb|g.1296.peg.1647) and (kb|g.1296.peg.2139) and (kb|g.1296.peg.1820) and (kb|g.1296.peg.867) and (kb|g.1296.peg.175) and (kb|g.1296.peg.1964) and ((kb|g.1296.peg.1197) or (kb|g.1296.peg.400)) and (kb|g.1296.peg.1983) and (kb|g.1296.peg.1269) and (kb|g.1296.peg.1338) and (kb|g.1296.peg.29) and unknown gene and (kb|g.1296.peg.2010) and (kb|g.1296.peg.1226) and (kb|g.1296.peg.1370) and (kb|g.1296.peg.225) and (kb|g.1296.peg.1625) and (kb|g.1296.peg.1701) and ((kb|g.1296.peg.1965) or (kb|g.1296.peg.496)) and ((kb|g.1296.peg.233) or (kb|g.1296.peg.1672)) and (kb|g.1296.peg.1114) and (kb|g.1296.peg.1586) and (kb|g.1296.peg.1758)

185. anteisoheptadecanoyl-lipoteichoic acid synthesis (n=24), linked, N-acetylglucosamine substituted, EC 2.7.8.-
   24 UDP-N-acetylglucosamine + Anteisoheptadecanoyllipoteichoic acid (n=24), linked, unsubstituted ⇌ 24 UDP + Anteisoheptadecanoyllipoteichoic acid (n=24), linked, N-acetyl-D-glucosamine  (cytosol_0)
   Genes: kb|g.1296.peg.1846

186. DNA replication
   → DNA replication  (cytosol_0)
   Genes: (kb|g.1296.peg.1189) and (kb|g.1296.peg.1434) and (kb|g.1296.peg.1565) and unknown genes and (kb|g.1296.peg.383) and ((kb|g.1296.peg.79) or (kb|g.1296.peg.409)) and unknown genes and ((kb|g.1296.peg.1457) or (kb|g.1296.peg.2040) or (kb|g.1296.peg.1352)) and unknown gene and (kb|g.1296.peg.1767) and unknown gene and (kb|g.1296.peg.139) and (kb|g.1296.peg.1682) and (kb|g.1296.peg.1747) and (kb|g.1296.peg.1488) and (kb|g.1296.peg.2068) and (kb|g.1296.peg.1729) and (kb|g.1296.peg.1895) and unknown genes and (kb|g.1296.peg.593)

187. Lysophospholipase L2 (2-acylglycerophosphoglycerol, n-C14:1), EC 3.1.1.5
   H2O + 2-Acyl-sn-glycero-3-phosphoglycerol tetradec-7-enoyl → H+ + Glycerophosphoglycerol + tetradecenoate  (cytosol_0)
   Genes: kb|g.1296.peg.1801

188. 1-octadec-7-enoyl-sn-glycerol 3-phosphate O-acyltransferase (n-C18:1), EC 2.3.1.51
   Octadecenoyl-ACP + 1-octadec-11-enoyl-sn-glycerol 3-phosphate → ACP + 1,2-dioctadec-11-enoyl-sn-glycerol 3-phosphate  (cytosol_0)
   Genes: (kb|g.1296.peg.1503) or (kb|g.1296.peg.130)

189. CDP-diacylglycerol synthetase (n-C18:1), EC 2.7.7.41
   CTP + 1,2-dioctadec-11-enoyl-sn-glycerol 3-phosphate ⇌ PPi + CDP-1,2-dioctadec-11-enoylglycerol  (cytosol_0)
   Genes: kb|g.1296.peg.527

190. myristoyl-1-acylglycerol-3-phosphate O-acyltransferase, EC 2.3.1.51
   Myristoyl-CoA + 1-tetradecanoyl-sn-glycerol 3-phosphate → CoA + 1,2-ditetradecanoyl-sn-glycerol 3-phosphate  (cytosol_0)
   Genes: (kb|g.1296.peg.1503) or (kb|g.1296.peg.130)

191. L-Serine hydro-lyase (adding homocysteine), EC 4.2.1.22
   L-Serine + Homocysteine ⇌ H2O + Cystathionine  (cytosol_0)
   Genes: kb|g.1296.peg.1181

192. succinate dehyrdogenase
   FADH2 + Ubiquinone-8 → FAD + Ubiquinol-8  (cytosol_0)
   Genes: (kb|g.1296.peg.1893) and (kb|g.1296.peg.1533)

193. Lysophospholipase L1 (2-acylglycerophosphoethanolamine, n-C18:0) (periplasm), EC 3.1.1.5
   H2O + H+ + L-2-Lysophosphatidylethanolamine → Glycerophosphoethanolamine + ocdca  (cytosol_0)
   Genes: kb|g.1296.peg.1801

194. 2-Acetolactate methylmutase, EC 5.4.99.3
   ALCTT ⇌ 2-Oxo-3-hydroxyisovalerate  (cytosol_0)
   Genes: (kb|g.1296.peg.836) or (kb|g.1296.peg.416)

195. palmitoyl-1-acylglycerol-3-phosphate O-acyltransferase, EC 2.3.1.51
   Palmitoyl-CoA + 1-hexadecanoyl-sn-glycerol 3-phosphate → CoA + 1,2-dihexadecanoyl-sn-glycerol 3-phosphate  (cytosol_0)
   Genes: (kb|g.1296.peg.1503) or (kb|g.1296.peg.130)

196. CDP-diacylglycerol synthetase (n-C16:0), EC 2.7.7.41
   CTP + 1,2-dihexadecanoyl-sn-glycerol 3-phosphate ⇌ PPi + CDP-1,2-dihexadecanoylglycerol  (cytosol_0)
   Genes: kb|g.1296.peg.527

197. isohexadecanoyl-lipoteichoic acid synthesis (n=24), linked, N-acetylglucosamine substituted, EC 2.7.8.-
   24 UDP-N-acetylglucosamine + Isohexadecanoyllipoteichoic acid (n=24), linked, unsubstituted ⇌ 24 UDP + Isohexadecanoyllipoteichoic acid (n=24), linked, N-acetyl-D-glucosamine  (cytosol_0)
   Genes: kb|g.1296.peg.1846

198. stearoyl-lipoteichoic acid synthesis (n=24), linked, N-acetylglucosamine substituted, EC 2.7.8.-
   24 UDP-N-acetylglucosamine + Stearoyllipoteichoic acid (n=24), linked, unsubstituted ⇌ 24 UDP + Stearoyllipoteichoic acid (n=24), linked, N-acetyl-D-glucosamine  (cytosol_0)
   Genes: kb|g.1296.peg.1846

199. FACOAL160(ISO), EC 6.2.1.3
   ATP + CoA + H+ + fa6 → PPi + AMP + fa6coa  (cytosol_0)
   Genes: (kb|g.1296.peg.200) or (kb|g.1296.peg.2086) or (kb|g.1296.peg.170) or (kb|g.1296.peg.437)

200. isohexadecanoyl-1-acylglycerol-3-phosphate O-acyltransferase, EC 2.3.1.51
   fa6coa + 1-isohexadecanoyl-sn-glycerol 3-phosphate → CoA + 1,2-diisohexadecanoyl-sn-glycerol 3-phosphate  (cytosol_0)
   Genes: (kb|g.1296.peg.1503) or (kb|g.1296.peg.130)

201. isohexadecanoyl-phosphatidate cytidylyltransferase, EC 2.7.7.41
   CTP + 1,2-diisohexadecanoyl-sn-glycerol 3-phosphate ⇌ PPi + CDP-1,2-diisohexadecanoylglycerol  (cytosol_0)
   Genes: kb|g.1296.peg.527

202. Dihydrolipoamide:NAD+ oxidoreductase, EC 1.8.1.4
   NAD + Dihydrolipoamide ⇌ NADH + H+ + Lipoamide  (cytosol_0)
   Genes: kb|g.1296.peg.697

203. hydrogen peroxide reductase (thioredoxin), EC 1.11.1.-
   H2O2 + trdrd → 2 H2O + trdox  (cytosol_0)
   Genes: kb|g.1296.peg.136

204. RNA transcription
   → RNA transcription  (cytosol_0)
   Genes: unknown gene and (kb|g.1296.peg.705) and (kb|g.1296.peg.1513) and unknown gene and (kb|g.1296.peg.1860) and unknown genes and (kb|g.1296.peg.1765) and (kb|g.1296.peg.445) and (kb|g.1296.peg.1613) and (kb|g.1296.peg.317) and (kb|g.1296.peg.254) and (kb|g.1296.peg.1317)

205. 1-hexadecanoyl-sn-glycerol 3-phosphate O-acyltransferase (n-C16:0), EC 2.3.1.51
   Palmitoyl-ACP + 1-hexadecanoyl-sn-glycerol 3-phosphate → ACP + 1,2-dihexadecanoyl-sn-glycerol 3-phosphate  (cytosol_0)
   Genes: (kb|g.1296.peg.1503) or (kb|g.1296.peg.130)

206. FACOAL170(ISO), EC 6.2.1.3
   ATP + CoA + H+ + fa11 → PPi + AMP + fa11coa  (cytosol_0)
   Genes: (kb|g.1296.peg.200) or (kb|g.1296.peg.2086) or (kb|g.1296.peg.170) or (kb|g.1296.peg.437)

207. citrate hydro-lyase, EC 4.2.1.3
   Citrate ⇌ Isocitrate  (cytosol_0)
   Genes: unknown genes and (kb|g.1296.peg.3)

208. Isomaltose 6-alpha-D-glucanohydrolase, EC 3.2.1.10
   H2O + Brachiose → 2 D-Glucose  (cytosol_0)
   Genes: kb|g.1296.peg.1493

209. L-Lactate dehydrogenase (ubiquinone), EC 1.1.2.3
   L-Lactate + Ubiquinone-8 → Pyruvate + Ubiquinol-8  (cytosol_0)
   Genes: kb|g.1296.peg.281

210. 2-Acetolactate pyruvate-lyase (carboxylating), EC 2.2.1.6
   TPP + ALCTT ⇌ Pyruvate + 2-Hydroxyethyl-ThPP  (cytosol_0)
   Genes: (kb|g.1296.peg.1254) and (kb|g.1296.peg.1406)

211. isochorismate:2-oxoglutarate:cyclodienyltransferase(decarboxylating,, EC 2.5.1.64, 4.1.1.71, 4.1.3.-
   CO2 + Pyruvate + SHCHC → 2-Oxoglutarate + H+ + Isochorismate  (cytosol_0)
   Genes: unknown gene

212. 3-Deoxy-D-manno-octulosonate D-arabinose-lyase, EC 4.1.2.23
   Pyruvate + D-Arabinose → KDO  (cytosol_0)
   Genes: unknown gene

213. (S)-2-Aceto-2-hydroxybutanoate pyruvate-lyase (carboxylating), EC 2.2.1.6
   2-Oxobutyrate + 2-Hydroxyethyl-ThPP ⇌ TPP + 2-Aceto-2-hydroxybutanoate  (cytosol_0)
   Genes: (kb|g.1296.peg.1254) and (kb|g.1296.peg.1406)

214. FACOAL140(ISO), EC 6.2.1.3
   ATP + CoA + H+ + fa1 → PPi + AMP + fa1coa  (cytosol_0)
   Genes: (kb|g.1296.peg.200) or (kb|g.1296.peg.2086) or (kb|g.1296.peg.170) or (kb|g.1296.peg.437)

215. isotetradecanoyl-1-acylglycerol-3-phosphate O-acyltransferase, EC 2.3.1.51
   fa1coa + 1-isotetradecanoyl-sn-glycerol 3-phosphate → CoA + 1,2-diisotetradecanoyl-sn-glycerol 3-phosphate  (cytosol_0)
   Genes: (kb|g.1296.peg.1503) or (kb|g.1296.peg.130)

216. isotetradecanoyl-phosphatidate cytidylyltransferase, EC 2.7.7.41
   CTP + 1,2-diisotetradecanoyl-sn-glycerol 3-phosphate ⇌ PPi + CDP-1,2-diisotetradecanoylglycerol  (cytosol_0)
   Genes: kb|g.1296.peg.527

217. alpha-N-arabinofuranosidase, EC 3.2.1.55
   2 H2O + Arabinan → 3 L-Arabinose  (cytosol_0)
   Genes: (kb|g.1296.peg.1203) or (kb|g.1296.peg.1196)

218. MECDPDH
   NADH + H+ + 2-C-methyl-D-erythritol2-4-cyclodiphosphate → H2O + NAD + 1-Hydroxy-2-methyl-2-butenyl 4-diphosphate  (cytosol_0)
   Genes: kb|g.1296.peg.663

219. guanylate kinase (GMP:dATP)
   dATP + GMP ⇌ GDP + dADP  (cytosol_0)
   Genes: kb|g.1296.peg.1510

220. FACOAL150(anteiso), EC 6.2.1.3
   ATP + CoA + H+ + fa4 → PPi + AMP + fa4coa  (cytosol_0)
   Genes: (kb|g.1296.peg.200) or (kb|g.1296.peg.2086) or (kb|g.1296.peg.170) or (kb|g.1296.peg.437)

221. anteisopentadecanoyl-1-acylglycerol-3-phosphate O-acyltransferase, EC 2.3.1.51
   fa4coa + 1-anteisopentadecanoyl-sn-glycerol 3-phosphate → CoA + 1,2-dianteisopentadecanoyl-sn-glycerol 3-phosphate  (cytosol_0)
   Genes: (kb|g.1296.peg.1503) or (kb|g.1296.peg.130)

222. anteisopentadecanoyl-phosphatidate cytidylyltransferase, EC 2.7.7.41
   CTP + 1,2-dianteisopentadecanoyl-sn-glycerol 3-phosphate ⇌ PPi + CDP-1,2-dianteisopentadecanoylglycerol  (cytosol_0)
   Genes: kb|g.1296.peg.527

223. palmitoyl-lipoteichoic acid synthesis (n=24), linked, N-acetylglucosamine substituted, EC 2.7.8.-
   24 UDP-N-acetylglucosamine + Palmitoyllipoteichoic acid (n=24), linked, unsubstituted ⇌ 24 UDP + Palmitoyllipoteichoic acid (n=24), linked, N-acetyl-D-glucosamine  (cytosol_0)
   Genes: kb|g.1296.peg.1846

224. 1-hexadec-7-enoyl-sn-glycerol 3-phosphate O-acyltransferase (n-C16:1), EC 2.3.1.51
   Hexadecenoyl-ACP + 1-hexadec-9-enoyl-sn-glycerol 3-phosphate → ACP + 1,2-dihexadec-9-enoyl-sn-glycerol 3-phosphate  (cytosol_0)
   Genes: (kb|g.1296.peg.1503) or (kb|g.1296.peg.130)

225. CDP-diacylglycerol synthetase (n-C16:1), EC 2.7.7.41
   CTP + 1,2-dihexadec-9-enoyl-sn-glycerol 3-phosphate ⇌ PPi + CDP-1,2-dihexadec-9-enoylglycerol  (cytosol_0)
   Genes: kb|g.1296.peg.527

226. adenylate kinase (Inorganic triphosphate)
   AMP + H+ + Triphosphate ⇌ ADP + PPi  (cytosol_0)
   Genes: kb|g.1296.peg.1232

227. Ferredoxin:NADP+ oxidoreductase, EC 1.18.1.2
   NADP + H+ + Reducedferredoxin ⇌ NADPH + Oxidizedferredoxin  (cytosol_0)
   Genes: kb|g.1296.peg.1881

228. isotetradecanoyl-lipoteichoic acid synthesis (n=24), linked, N-acetylglucosamine substituted, EC 2.7.8.-
   24 UDP-N-acetylglucosamine + Isotetradecanoyllipoteichoic acid (n=24), linked, unsubstituted ⇌ 24 UDP + Isotetradecanoyllipoteichoic acid (n=24), linked, N-acetyl-D-glucosamine  (cytosol_0)
   Genes: kb|g.1296.peg.1846

229. 1L-myo-Inositol-1-phosphate lyase (isomerizing)
   Inositol 1-phosphate ⇌ D-glucose-6-phosphate  (cytosol_0)
   Genes: kb|g.1296.peg.1849

230. FACOAL170(anteiso), EC 6.2.1.3
   ATP + CoA + H+ + fa12 → PPi + AMP + fa12coa  (cytosol_0)
   Genes: (kb|g.1296.peg.200) or (kb|g.1296.peg.2086) or (kb|g.1296.peg.170) or (kb|g.1296.peg.437)

231. isoheptadecanoyl-lipoteichoic acid synthesis (n=24), linked, N-acetylglucosamine substituted, EC 2.7.8.-
   24 UDP-N-acetylglucosamine + Isoheptadecanoyllipoteichoic acid (n=24), linked, unsubstituted ⇌ 24 UDP + Isoheptadecanoyllipoteichoic acid (n=24), linked, N-acetyl-D-glucosamine  (cytosol_0)
   Genes: kb|g.1296.peg.1846

232. Lysophospholipase L2 (2-acylglycerophosphotidate, n-C14:1), EC 3.1.1.5
   H2O + 2-tetradec-7-enoyl-sn-glycerol 3-phosphate → H+ + Glycerol-3-phosphate + tetradecenoate  (cytosol_0)
   Genes: kb|g.1296.peg.1801

233. Undecaprenyl-diphospho-N-acetylmuramoyl-(N-acetylglucosamine)-, EC 6.3.1.2
   ATP + NH3 + Undecaprenyl-diphospho-N-acetylmuramoyl-(N-acetylglucosamine)-L-alanyl-D-glutamyl-L-lysyl-D-alanyl-D-alanine → ADP + Phosphate + H+ + Undecaprenyl-diphospho-N-acetylmuramoyl-(N-acetylglucosamine)-L-alanyl-D-glutaminyl-L-lysyl-D-alanyl-D-alanine  (cytosol_0)
   Genes: (kb|g.1296.peg.725) or (kb|g.1296.peg.86)

234. aldehyde dehydrogenase (aminoacetaldehyde, NAD)
   H2O + NAD + Aminoacetaldehyde → NADH + Glycine + 2 H+  (cytosol_0)
   Genes: kb|g.1296.peg.1377

235. aminopeptidase
   H2O + gly-pro-L → Glycine + H+ + L-Proline  (cytosol_0)
   Genes: (kb|g.1296.peg.560) or (kb|g.1296.peg.1812)

236. aminopeptidase, EC 3.4.13.18
   H2O + Ala-Leu → L-Alanine + L-Leucine  (cytosol_0)
   Genes: (kb|g.1296.peg.560) or (kb|g.1296.peg.1812)

237. 1-tetradec-7-enoyl-sn-glycerol 3-phosphate O-acyltransferase (n-C14:1), EC 2.3.1.51
   Tetradecenoyl-ACP + 1-tetradec-7-enoyl-sn-glycerol 3-phosphate → ACP + 1,2-ditetradec-7-enoyl-sn-glycerol 3-phosphate  (cytosol_0)
   Genes: (kb|g.1296.peg.1503) or (kb|g.1296.peg.130)

238. CDP-diacylglycerol synthetase (n-C14:1), EC 2.7.7.41
   CTP + 1,2-ditetradec-7-enoyl-sn-glycerol 3-phosphate ⇌ PPi + CDP-1,2-ditetradec-7-enoylglycerol  (cytosol_0)
   Genes: kb|g.1296.peg.527

239. anteisopentadecanoyl-lipoteichoic acid synthesis (n=24), linked, N-acetylglucosamine substituted, EC 2.7.8.-
   24 UDP-N-acetylglucosamine + Anteisopentadecanoyllipoteichoic acid (n=24), linked, unsubstituted ⇌ 24 UDP + Anteisopentadecanoyllipoteichoic acid (n=24), linked, N-acetyl-D-glucosamine  (cytosol_0)
   Genes: kb|g.1296.peg.1846

240. Glycerone phosphate phosphohydrolase (alkaline optimum), EC 3.1.3.1, 3.1.3.2
   H2O + Glycerone-phosphate → Phosphate + H+ + Glycerone  (cytosol_0)
   Genes: kb|g.1296.peg.1416

241. Lysophospholipase L1 (2-acylglycerophosphotidate, n-C14:1) (periplasm), EC 3.1.1.5
   H2O + 1-tetradec-7-enoyl-sn-glycerol 3-phosphate → H+ + Glycerol-3-phosphate + tetradecenoate  (cytosol_0)
   Genes: kb|g.1296.peg.1801

242. stearoyl-1-acylglycerol-3-phosphate O-acyltransferase, EC 2.3.1.51
   strcoa + 1-octadecanoyl-sn-glycerol 3-phosphate → CoA + 1,2-dioctadecanoyl-sn-glycerol 3-phosphate  (cytosol_0)
   Genes: (kb|g.1296.peg.1503) or (kb|g.1296.peg.130)

243. isopentadecanoyl-lipoteichoic acid synthesis (n=24), linked, N-acetylglucosamine substituted, EC 2.7.8.-
   24 UDP-N-acetylglucosamine + Isopentadecanoyllipoteichoic acid (n=24), linked, unsubstituted ⇌ 24 UDP + Isopentadecanoyllipoteichoic acid (n=24), linked, N-acetyl-D-glucosamine  (cytosol_0)
   Genes: kb|g.1296.peg.1846

244. Maltodextrin glucosidase (dextrin)
   5 H2O + Dextrin → 6 D-Glucose  (cytosol_0)
   Genes: kb|g.1296.peg.1493

245. rxn04132
   H2O + 5-Hydroxyisourate → CO2 + (R)-Allantoin  (cytosol_0)
   Genes: unknown gene

246. rxn04133
   H2O + 5-Hydroxyisourate → CO2 + Allantoin  (cytosol_0)
   Genes: unknown gene

247. (E)-nonaprenyl-diphosphate:isopentenyl-diphosphatenonaprenyltranstransferase, EC 2.5.1.-
   PPi + all trans Decaprenyl diphosphate → Isopentenyldiphosphate + Solanesyl diphosphate  (cytosol_0)
   Genes: unknown gene

248. (E)-octaprenyl-diphosphate:isopentenyl-diphosphate, EC 2.5.1.-, 2.5.1.84, 2.5.1.85
   PPi + Solanesyl diphosphate → Isopentenyldiphosphate + Farnesylfarnesylgeraniol  (cytosol_0)
   Genes: unknown gene

249. Precorrin 3A + Oxygen <=> Precorrin 3B
   Precorrin 3B → 0.5 O2 + Precorrin 3A  (cytosol_0)
   Genes: unknown gene

250. Nucleoside triphosphatase
   3 Phosphate + 3 H+ + Guanosine → 3 H2O + GTP  (cytosol_0)
   Genes: unknown gene

251. 2-octaprenyl-6-methoxyphenol hydroxylase
   O2 + 2-Octaprenyl-6-methoxyphenol → H2O + 2-Octaprenyl-6-methoxy-1,4-benzoquinone  (cytosol_0)
   Genes: unknown gene

252. cob(II)yrinic acid a,c-diamide reductase
   NAD + H+ + 2 Cob(I)yrinate diamide → NADH + 2 Cob(II)yrinate diamide  (cytosol_0)
   Genes: unknown gene

253. 2-octaprenylphenol hydroxylase
   O2 + 2 2-Octaprenylphenol → 2 2-Octaprenyl-6-hydroxyphenol  (cytosol_0)
   Genes: unknown gene

254. LPS heptose kinase I (LPS core synthesis)
   ATP + heptosyl-heptosyl-kdo2-lipidA → ADP + phospho-heptosyl-heptosyl-kdo2-lipidA  (cytosol_0)
   Genes: unknown gene

255. heptosyltransferase III (LPS core synthesis)
   ADP-L-glycero-D-manno-heptose + phospho-heptosyl-heptosyl-kdo2-lipidA → ADP + heptosyl-phospho-heptosyl-heptosyl-kdo2-lipidA  (cytosol_0)
   Genes: unknown gene

256. LPS heptose kinase II (LPS core synthesis)
   ATP + heptosyl-phospho-heptosyl-heptosyl-kdo2-lipidA → ADP + phospho-heptosyl-phospho-heptosyl-heptosyl-kdo2-lipidA  (cytosol_0)
   Genes: unknown gene

257. 3-deoxy-D-manno-octulosonic acid transferase III (LPS core biosynthesis)
   CMP-KDO + phospho-heptosyl-phospho-heptosyl-heptosyl-kdo2-lipidA → CMP + kdo-phospho-heptosyl-phospho-heptosyl-heptosyl-kdo2-lipidA  (cytosol_0)
   Genes: unknown gene

258. rhamnosyltransferase I (LPS core biosynthesis)
   dTDP-rhamnose + kdo-phospho-heptosyl-phospho-heptosyl-heptosyl-kdo2-lipidA → dTDP + inner core oligosaccharide lipid A  (cytosol_0)
   Genes: unknown gene

259. glucosyltransferase I (LPS core synthesis)
   UDP-glucose + inner core oligosaccharide lipid A → UDP + glucosyl-inner core oligosaccharide lipid A  (cytosol_0)
   Genes: unknown gene

260. galactosyltransferase I (LPS core synthesis)
   UDP-glucose + glucosyl-inner core oligosaccharide lipid A → UDP + galactosyl-glucosyl-inner core oligosaccharide lipid A  (cytosol_0)
   Genes: unknown gene

261. glucosyltransferase II (LPS core synthesis)
   UDP-glucose + galactosyl-glucosyl-inner core oligosaccharide lipid A → UDP + glucosyl-galactosyl-glucosyl-inner core oligosaccharide lipid A  (cytosol_0)
   Genes: unknown gene

262. glucosyltransferase III (LPS core synthesis)
   UDP-glucose + glucosyl-galactosyl-glucosyl-inner core oligosaccharide lipid A → UDP + glucosyl-glucosyl-galactosyl-glucosyl-inner core oligosaccharide lipid A  (cytosol_0)
   Genes: unknown gene

263. heptosyltransferase IV (LPS core synthesis)
   ADP-L-glycero-D-manno-heptose + glucosyl-glucosyl-galactosyl-glucosyl-inner core oligosaccharide lipid A → ADP + core oligosaccharide lipid A  (cytosol_0)
   Genes: unknown gene

264. NCAIR synthetase and NCAIR mutase
   ADP + Phosphate + H+ + 5'-Phosphoribosyl-4-carboxy-5-aminoimidazole → ATP + H2CO3 + AIR  (cytosol_0)
   Genes: unknown gene

265. fumarate reductase, EC 1.3.99.1
   Fumarate + Menaquinol 8 ⇌ Succinate + Menaquinone 8  (cytosol_0)
   Genes: ((kb|g.1296.peg.1893) and (kb|g.1296.peg.1533)) or (kb|g.1296.peg.1533)

266. fumarate reductase, EC 1.3.99.1
   Fumarate + 2-Demethylmenaquinol 8 ⇌ Succinate + 2-Demethylmenaquinone 8  (cytosol_0)
   Genes: ((kb|g.1296.peg.1893) and (kb|g.1296.peg.1533)) or (kb|g.1296.peg.1533)

267. protoporphyrinogen oxidase (anaerobic), EC 1.3.3.4
   3 Succinate + Protoporphyrin → 3 Fumarate + ProtoporphyrinogenIX  (cytosol_0)
   Genes: unknown gene

268. S-adenosylmethione:2-demethylmenaquinone methyltransferase
   S-Adenosyl-L-methionine + 2-Demethylmenaquinone 8 → S-Adenosyl-homocysteine + H+ + Menaquinone 8  (cytosol_0)
   Genes: unknown gene

269. S-adenosylmethione:2-demthylmenaquinone methyltransferase (menaquinone 7)
   S-Adenosyl-homocysteine + H+ + Menaquinone 7 → S-Adenosyl-L-methionine + 2dmmq7  (cytosol_0)
   Genes: unknown gene

270. Methyltransferase, EC 2.1.1.-
   S-Adenosyl-L-methionine + Tetrahydropteroyltri-L-glutamate → S-Adenosyl-homocysteine + H+ + 5-Methyltetrahydropteroyltri-L-glutamate  (cytosol_0)
   Genes: kb|g.1296.peg.287

271. DHNAOT7
   NADH + CO2 + PPi + 2dmmq7 → NAD + 1-4-Dihydroxy-2-naphthoate + all-trans-Heptaprenyl diphosphate  (cytosol_0)
   Genes: unknown gene

272. O-Succinylbenzoyl-CoA 1,4-dihydroxy-2-naphthoate-lyase, EC 4.1.3.36
   CoA + 1-4-Dihydroxy-2-naphthoate → Succinylbenzoyl-CoA  (cytosol_0)
   Genes: unknown gene

273. trans-hexaprenyltranstransferase, EC 2.5.1.-, 2.5.1.30
   PPi + all-trans-Heptaprenyl diphosphate → Isopentenyldiphosphate + all-trans-Hexaprenyl diphosphate  (cytosol_0)
   Genes: unknown gene

274. L-Lactate dehydrogenase (menaquinone), EC 1.1.2.3
   L-Lactate + Menaquinone 8 → Pyruvate + Menaquinol 8  (cytosol_0)
   Genes: kb|g.1296.peg.281

275. dihydroorotic acid (menaquinone-8), EC 1.3.3.1
   S-Dihydroorotate + Menaquinone 8 → Orotate + Menaquinol 8  (cytosol_0)
   Genes: ((kb|g.1296.peg.155) or (kb|g.1296.peg.1398)) or ((kb|g.1296.peg.623) and (kb|g.1296.peg.532))

276. Inositol-pentakisphosphate 2-kinase
   6 ADP + Phytate → 6 ATP + L-Inositol  (cytosol_0)
   Genes: unknown gene

277. Phytase (periplasm)
   6 Phosphate + 6 H+ + L-Inositol → 6 H2O + Phytate  (cytosol_0)
   Genes: unknown gene